AGORA2 Helicobacter pylori Hp P 4c: Flavonoid, isoflavonoid, and polyphenol metabolism
Organism: Helicobacter pylori Hp P 4c
13 reactions and 9 genes.
Reactions are grouped by the subsystem they have in other AGORA2 strains.

reaction | equation | compartment | EC | gene rule | PMID
Gamma-Coniceine reductase | gamma-Coniceine + NADPH <-> Coniine + NADP+ | cytoplasm | - | WP_001169315.1 | -
hydroxycinnamoyl-CoA:anthocyanidin 3,5-diglucoside 5-O-glucoside-6-O-hydroxycinnamoyltransferase | Caffeoyl-CoA + Pelargonidin 3,5-di-beta-D-glucoside <-> CoA + H+ + Pelargonidin 3-glucoside 5-caffeoylglucoside | cytoplasm | - | AYS34_RS04370 | -
hydroxycinnamoyl-CoA:anthocyanidin 3,5-diglucoside 5-O-glucoside-6-O-hydroxycinnamoyltransferase | Caffeoyl-CoA + Delphinidin 3,5-diglucoside <-> CoA + Delphinidin 3-glucoside 5-caffoyl-glucoside + H+ | cytoplasm | - | AYS34_RS04370 | -
hydroxycinnamoyl-CoA:anthocyanidin 3,5-diglucoside 5-O-glucoside-6-O-hydroxycinnamoyltransferase | 4-coumaroyl-CoA(4-) + Pelargonidin 3,5-di-beta-D-glucoside <-> Pelargonidin 3-O-beta-D-glucoside 5-O-(6-coumaroyl-beta-D-glucoside) + CoA | cytoplasm | - | AYS34_RS04370 | -
hydroxycinnamoyl-CoA:anthocyanidin 3,5-diglucoside 5-O-glucoside-6-O-hydroxycinnamoyltransferase | 4-coumaroyl-CoA(4-) + Delphinidin 3,5-diglucoside <-> Delphinidin 3-O-beta-D-glucoside 5-O-(6-coumaroyl-beta-D-glucoside) + CoA | cytoplasm | - | AYS34_RS04370 | -
hydroxycinnamoyl-CoA:anthocyanidin 3,5-diglucoside 5-O-glucoside-6-O-hydroxycinnamoyltransferase | Caffeoyl-CoA + Cyanin <-> Cyanidin 3-glucoside 5-caffeoylglucoside + CoA + H+ | cytoplasm | - | AYS34_RS04370 | -
hydroxycinnamoyl-CoA:anthocyanidin 3,5-diglucoside 5-O-glucoside-6-O-hydroxycinnamoyltransferase | 4-coumaroyl-CoA(4-) + Cyanin <-> Cyanidin 3-O-beta-D-glucoside 5-O-(6-coumaroyl-beta-D-glucoside) + CoA | cytoplasm | - | AYS34_RS04370 | -
Malonyl-CoA:anthranilate N-malonyltransferase | anthranilate + Malonyl-CoA <-> CoA + N-Malonylanthranilate | cytoplasm | - | AYS34_RS04075 or WP_000981173.1 | -
S-adenosyl-L-methionine:16-methoxy-2,3-dihydro-3-hydroxytabersonine N-methyltransferase | 16-Methoxy-2,3-dihydro-3-hydroxytabersonine + S-Adenosyl-L-methionine <-> S-Adenosyl-L-homocysteine + Deacetoxyvindoline + H+ | cytoplasm | - | WP_000062727.1 or AYS34_RS03040 | -
S-Adenosyl-L-methionine:5,7,4-trihydroxyflavone 4-O-methyltransferase | S-Adenosyl-L-methionine + Apigenin <-> Acacetin + S-Adenosyl-L-homocysteine + H+ | cytoplasm | - | AYS34_RS05475 | -
(R)-mandelate:NAD+ 2-oxidoreductase | NAD+ + (R)-Mandelate <-> Benzoylformate + H+ + NADH | cytoplasm | - | WP_000860975.1 or AYS34_RS07075 | -
(R)-(+)-Citronellal:NAD+ Oxidoreductase | H2O + NAD+ + (R)-(+)-Citronellal <-> Citronellate + 2 H+ + NADH | cytoplasm | - | WP_000860975.1 or AYS34_RS07075 | -
(S)-(-)-Citronellal:NAD+ Oxidoreductase | H2O + NAD+ + (S)-3,7-Dimethyloct-6-enal <-> Citronellate + 2 H+ + NADH | cytoplasm | - | WP_000860975.1 or AYS34_RS07075 | -

Genes: WP_001169315.1, AYS34_RS04370, AYS34_RS04075, WP_000981173.1, WP_000062727.1, AYS34_RS03040, WP_000860975.1, AYS34_RS07075, AYS34_RS05475